Selenocompound metabolism in Lachnoanaerobaculum saburreum 2 (metagenomic species pangenome msp_1788)
Subsystem of Gut microbiome atlas model msp_1788, a genome-scale metabolic model of Lachnoanaerobaculum saburreum 2 (metagenomic species pangenome msp_1788). It holds 5 reactions.
The model file names no subsystems; reactions are grouped by the subsystem or pathway that their identifiers have in BiGG, VMH, KEGG or MetaCyc, so a group may be only a fragment of its pathway.

reaction | equation | compartment | EC | gene rule | PMID
rxn03383: O-Succinyl-L-homoserine succinate-lyase (adding cysteine) | Selenocysteine + O-Succinylhomoserine <-> Succinate + H+ + Selenocystathionine | cytosol | 2.5.1.48 | - | -
rxn03379: Selenocystathionine L-homocysteine-lyase (deaminating) | H2O + Selenocystathionine -> NH3 + Pyruvate + Selenohomocysteine | cytosol | 4.4.1.8 | - | -
rxn06820: O-Phosphorylhomoserine succinate-lyase (adding cysteine) | Selenocysteine + O-Phosphorylhomoserine <-> Phosphate + H+ + Selenocystathionine | cytosol | 2.5.1.48 | - | -
rxn11571: Hydrogen selenide:NADP+ oxidoreductase | 3 NADPH + 3 H+ + Selenite -> 3 H2O + 3 NADP + Selenide | cytosol | 1.8.1.- | - | -
rxn02569: ATP:selenide, water phosphotransferase | H2O + ATP + Selenide <-> Phosphate + AMP + 2 H+ + Selenophosphate | cytosol | 2.7.9.3 | - | -